EMBL GEMs Streptomyces rubidus CGMCC 4 2026: Glyoxylate and dicarboxylate metabolism
Organism: Streptomyces rubidus CGMCC 4 2026
3 reactions and 8 genes.
The model file names no subsystems; reactions are grouped by the subsystem or pathway that their identifiers have in BiGG, VMH, KEGG or MetaCyc, so a group may be only a fragment of its pathway.

1. Glycolate oxidase (GLYCTO1), EC 1.1.3.15
   Glycolate + O2 -> Glyoxylate + Hydrogen peroxide  (cytosol)
   Genes: WP_069463849.1 or WP_069466122.1 or (WP_069467557.1 and WP_079176065.1 and WP_079176066.1)

2. Glyoxylate oxidase (GLXO1)
   Glyoxylate + H2O + NAD+ -> 2 H+ + NADH + Oxalate  (cytosol)
   Genes: WP_069463894.1 or WP_069467401.1

3. Glycine oxidase (GLYO1), EC 1.4.3.19, 1.4.3.3
   Glycine + H2O + O2 -> Glyoxylate + Hydrogen peroxide + Ammonium  (cytosol)
   Genes: WP_069466048.1